A KEGG organism pathway
Organism: Vibrio tapetis subsp. tapetis (Prokaryotes > Bacteria > other Gammaproteobacteria > Vibrio)
Projected from a reference pathway through KEGG orthologs, so not all of it need apply to this organism.

Reaction sequence 1:
1. Sulfate => Adenylyl sulfate. ATP + Sulfate <=> Diphosphate + Adenylyl sulfate (R00529, EC 2.7.7.4). Catalysed by sulfate adenylyltransferase subunit 1: cysN (A2771); sulfate adenylyltransferase subunit 2: cysD (A2772).
2. Adenylyl sulfate => 3'-Phosphoadenylyl sulfate. ATP + Adenylyl sulfate <=> ADP + 3'-Phosphoadenylyl sulfate (R00509, EC 2.7.1.25). Catalysed by adenylylsulfate kinase: cysC (A2769).
3. 3'-Phosphoadenylyl sulfate => Sulfite. Thioredoxin + 3'-Phosphoadenylyl sulfate <=> Thioredoxin disulfide + Sulfite + Adenosine 3',5'-bisphosphate (R02021, EC 1.8.4.8). Catalysed by phosphoadenosine phosphosulfate reductase: cysH (A2740).
4. Sulfite => Hydrogen sulfide. Hydrogen sulfide + 3 NADP+ + 3 H2O <=> Sulfite + 3 NADPH + 3 H+ (R00858, EC 1.8.1.2). Catalysed by sulfite reductase (NADPH) flavoprotein alpha-component: cysJ (A2742); sulfite reductase (NADPH) hemoprotein beta-component: cysI (A2741).

Further reactions:
- Hydrogen sulfide => L-Cysteine. O-Acetyl-L-serine + Hydrogen sulfide <=> L-Cysteine + Acetate (R00897, EC 2.5.1.47). Catalysed by cysteine synthase: cysK (A1348), B0323.

This pathway is Sulfur cycle - Vibrio tapetis subsp. tapetis.
KEGG pathway vta01320
Class: Pathway map

Modules complete in this genome:
- Cysteine biosynthesis, serine => cysteine (M00021)
- Assimilatory sulfate reduction, sulfate => H2S (M00176)
